Heme synthesis in an organism or community that the file does not name
Subsystem of Leaf272 (apachecolab/GEM-Generation-Pipeline), a genome-scale metabolic model of an organism or community that the file does not name. It holds 9 reactions and 10 genes.

- L-Glutamate 1-semialdehyde <-> 5-Amino-4-oxopentanoate in the cytosol. Glutamate-1-semialdehyde aminotransferase (EC 5.4.3.8), encoded by WP_055963977.1.
- 2 5-Amino-4-oxopentanoate -> 2 H_2O + H+ + Porphobilinogen in the cytosol. Porphobilinogen synthase (EC 4.2.1.24), encoded by WP_082480404.1.
- Farnesyl diphosphate + H_2O + Protoheme -> Heme O C49H56FeN4O5 + Diphosphate in the cytosol. Heme O synthase (EC 2.5.1.-), encoded by WP_055968594.1.
- H_2O + 4 Porphobilinogen -> Hydroxymethylbilane + 4 Ammonium in the cytosol. Hydroxymethylbilane synthase (EC 2.5.1.61, 4.3.1.8), encoded by WP_055963969.1.
- Hydroxymethylbilane -> H_2O + Uroporphyrinogen III in the cytosol. Uroporphyrinogen-III synthase (EC 4.2.1.75), encoded by WP_082480258.1 or WP_235497648.1.
- 4 H+ + Uroporphyrinogen III -> 4 CO_2 + Coproporphyrinogen III in the cytosol. Uroporphyrinogen decarboxylase (uroporphyrinogen III) (EC 4.1.1.37), encoded by WP_055965939.1.
- Coproporphyrinogen III + 2 H+ + O_2 -> 2 CO_2 + 2 H_2O + Protoporphyrinogen IX in the cytosol. Coproporphyrinogen oxidase (O2 required) (EC 1.3.3.3), encoded by WP_056576092.1.
- 1.5 O_2 + Protoporphyrinogen IX -> 3 H_2O + Protoporphyrin in the cytosol. Protoporphyrinogen oxidase (aerobic) (EC 1.3.3.4), encoded by WP_056577156.1.
- Iron (II) + Protoporphyrin -> 2 H+ + Protoheme in the cytosol. Ferrochelatase (EC 4.99.1.1), encoded by WP_056554473.1.

Genes: WP_056576092.1, WP_056554473.1, WP_055963977.1, WP_055968594.1, WP_055963969.1, WP_082480404.1, WP_056577156.1, WP_082480258.1, WP_235497648.1, WP_055965939.1